A KEGG organism pathway
Organism: Saccharolobus islandicus L.S.2.15 (Prokaryotes > Archaea > Thermoproteota > Saccharolobus)
Derived from the reference map by orthology, which does not show that the pathway is active here.

Genes
LS215_1776: 5-formyltetrahydrofolate cyclo-ligase [K01934; EC 6.3.3.2]
LS215_1691: Glycine hydroxymethyltransferase [K00600; EC 2.1.2.1]

The pathway described above: Folate transport and metabolism - Saccharolobus islandicus L.S.2.15
KEGG pathway sis04981
Class: Organismal Systems > Digestive system
